1795.26 (emmamglass/ProbioticsAndWomensHealth): Penicillin and cephalosporin biosynthesis
Organism: Mycolicibacterium neoaurum
6 reactions and 7 genes.
The model file names no subsystems; reactions are grouped by the subsystem or pathway that their identifiers have in BiGG, VMH, KEGG or MetaCyc, so a group may be only a fragment of its pathway.
Gene identifiers with a prefix, such as psuu:Psuf_059700, appear to be sequence matches in KEGG and can belong to other species.

reaction | equation | compartment | EC | gene rule | PMID
N-(5-Amino-5-Carboxypentanoyl)-L-Cysteinyl-D-Valine Synthase | L-Cysteine + L-Valine + L-2-Aminoadipate + H2O + 3 ATP => ACV + 3 PPi + 3 AMP + 6 H+ | cytosol | 6.3.2.26 | psuu:Psuf_059700 | -
rxn03327 | O2 + ACV => Isopenicillin N + 2 H2O | cytosol | 1.21.3.1 | psuu:Psuf_059690 | -
Cephalosporin-C acetylhdrolase | Cephalosporin C + H2O <=> Deacetylcephalosporin C + Acetate + H+ | cytosol | 3.1.1.41 | cfl:Cfla_0926 or sve:SVEN_6682 | -
Penicillin amidohydrolase | Penam + H2O <=> 6-Aminopenicillanate + Carboxylic acid | cytosol | 3.5.1.11 | psuu:Psuf_084930 | -
penicillin-N,2-oxoglutarate:oxygen oxidoreductase (ring-expanding) | Penicillin N + O2 + 2-Oxoglutarate => DAOC + H2O + CO2 + Succinate | cytosol | 1.14.20.1 | amyy:YIM_39200 | -
rxn03544 | DAOC + O2 + 2-Oxoglutarate => CO2 + Succinate + Deacetylcephalosporin C | cytosol | 1.14.11.26 | sct:SCAT_5681 | -

Genes: psuu:Psuf_059700, psuu:Psuf_059690, cfl:Cfla_0926, sve:SVEN_6682, psuu:Psuf_084930, amyy:YIM_39200, sct:SCAT_5681